Selenocompound metabolism - Rhodopseudomonas palustris CGA009
KEGG pathway rpa00450
Organism: Rhodopseudomonas palustris CGA009 (Prokaryotes > Bacteria > Alphaproteobacteria > Rhodopseudomonas)
Derived from the reference map by orthology, which does not show that the pathway is active here.
Class: Metabolism > Metabolism of other amino acids

Reactions
  L-Selenocysteine => L-Alanine + Hydrogen selenide. L-Selenocysteine + Reduced acceptor <=> Hydrogen selenide + L-Alanine + Acceptor (R03599, EC 4.4.1.16). Catalysed by cysteine desulfurase / selenocysteine lyase: TX73_007310, TX73_012755.
  Selenate => Adenylyl selenate. ATP + Selenate <=> Diphosphate + Adenylyl selenate (R04929, EC 2.7.7.4). Catalysed by bifunctional enzyme CysN/CysC: cysC (TX73_003890); sulfate adenylyltransferase subunit 2: TX73_003885.
  Se-Methyl-L-selenocysteine => Methaneselenol. Se-Methyl-L-selenocysteine + H2O <=> Pyruvate + Ammonia + Methaneselenol (R09366, EC 4.4.1.1). Catalysed by cystathionine gamma-lyase: TX73_012185.
  L-Selenocystathionine => Selenohomocysteine. L-Selenocystathionine + H2O <=> Selenohomocysteine + Ammonia + Pyruvate (R04941, EC 4.4.1.13). Catalysed by cysteine-S-conjugate beta-lyase: metC (TX73_013235).
  Selenohomocysteine => L-Selenomethionine. Selenohomocysteine + 5-Methyltetrahydropteroyltri-L-glutamate <=> L-Selenomethionine + Tetrahydropteroyltri-L-glutamate (R09365, EC 2.1.1.13, 2.1.1.14). Catalysed by 5-methyltetrahydrofolate--homocysteine methyltransferase: metH (TX73_019180); 5-methyltetrahydropteroyltriglutamate--homocysteine methyltransferase: TX73_011255, metE (TX73_012380).
  L-Selenomethionine => Methaneselenol. L-Selenomethionine + H2O <=> Methaneselenol + Ammonia + 2-Oxobutanoate (R04770, EC 4.4.1.1, 4.4.1.11). Catalysed by cystathionine gamma-lyase: TX73_012185; methionine-gamma-lyase: megL (TX73_001930).
  L-Selenomethionine => Selenomethionyl-tRNA(Met). ATP + L-Selenomethionine + tRNA(Met) <=> AMP + Diphosphate + Selenomethionyl-tRNA(Met) (R04773, EC 6.1.1.10). Catalysed by methionyl-tRNA synthetase: metG (TX73_014385).
  Selenite => Hydrogen selenide. Hydrogen selenide + 3 NADP+ + 3 H2O <=> Selenite + 3 NADPH + 5 H+ (R03596, EC 1.8.1.9). Catalysed by thioredoxin reductase (NADPH): TX73_020485, trxB (TX73_021110), TX73_023565.
  Methylselenic acid => Methaneselenol. 2 NADPH + 2 H+ + Methylselenic acid <=> 2 NADP+ + 2 H2O + Methaneselenol (R09372, EC 1.8.1.9). Catalysed by thioredoxin reductase (NADPH): TX73_020485, trxB, TX73_023565.

Compounds on the reference map, across all species
Protein; L-Alanine; Hydrogen selenide; Dimethyl selenide; Selenophosphoric acid; L-Selenomethionine; Selenomethionyl-tRNA(Met); Selenite; Adenylyl selenate; L-Selenocysteine; Se-Methyl-L-selenocysteine; Se-Methylselenomethionine; gamma-Glutamyl-Se-methylselenocysteine; Selenate; Selenohomocysteine; L-Selenocystathionine; Methaneselenol; L-Seryl-tRNA(Sec); L-Selenocysteinyl-tRNA(Sec); O-Phosphoseryl-tRNA(Sec); Selenodiglutathione; Glutathioselenol; Trimethylselenonium; 1-Methylseleno-N-acetyl-D-galactosamine; Methylselenic acid; Methylselenopyruvate; Methylselenocysteine Se-oxide
